# Glyoxylate and dicarboxylate metabolism - Bordetella bronchiseptica 253
KEGG pathway bbh00630
Organism: Bordetella bronchiseptica 253 (Prokaryotes > Bacteria > Betaproteobacteria > Bordetella)
Derived from the reference map by orthology, which does not show that the pathway is active here.
Class: Metabolism > Carbohydrate metabolism

## Glyoxylate cycle (module M00012, complete in this genome)
(1) Acetyl-CoA + Oxaloacetate <=> Citrate. Citrate + CoA <=> Acetyl-CoA + H2O + Oxaloacetate (R00351, EC 2.3.3.1). Catalysed by citrate synthase: BN112_0624, gltA (BN112_4739).
(2) Citrate <=> cis-Aconitate. Citrate <=> cis-Aconitate + H2O (R01325, EC 4.2.1.3). Catalysed by aconitate hydratase: acnA (BN112_2117), acnA (BN112_1671); aconitate hydratase 2 / 2-methylisocitrate dehydratase: acnB (BN112_1665).
(3) cis-Aconitate <=> Isocitrate. Isocitrate <=> cis-Aconitate + H2O (R01900, EC 4.2.1.3). Catalysed by aconitate hydratase: acnA; aconitate hydratase 2 / 2-methylisocitrate dehydratase: acnB.
(4) Isocitrate => Glyoxylate. Isocitrate <=> Succinate + Glyoxylate (R00479, EC 4.1.3.1). Catalysed by isocitrate/methylisocitrate lyase: aceA (BN112_1142).
(5) Acetyl-CoA + Glyoxylate <=> (S)-Malate. (S)-Malate + CoA <=> Acetyl-CoA + H2O + Glyoxylate (R00472, EC 2.3.3.9). Catalysed by malate synthase: glcB (BN112_3317).
(6) (S)-Malate <=> Oxaloacetate. (S)-Malate + NAD+ <=> Oxaloacetate + NADH + H+ (R00342, EC 1.1.1.37). Catalysed by malate dehydrogenase: mdH (BN112_4732).

## Photorespiration (module M00532, partly present)
(1) D-Ribulose 1,5-bisphosphate => 2-Phosphoglycolate + 3-Phospho-D-glycerate. Reaction R03140. No gene is listed for this step.
(2) 2-Phosphoglycolate => Glycolate. 2-Phosphoglycolate + H2O <=> Glycolate + Orthophosphate (R01334, EC 3.1.3.18). Catalysed by phosphoglycolate phosphatase: BN112_3167, gph (BN112_3798), BN112_4648.
(3) Glycolate + Oxygen <=> Glyoxylate + Hydrogen peroxide (R00475, EC 1.1.3.15). Catalysed by glycolate dehydrogenase FAD-linked subunit: glcD (BN112_1577); glycolate dehydrogenase FAD-binding subunit: glcE (BN112_1576); glycolate dehydrogenase iron-sulfur subunit: glcF (BN112_1575).
(4) Hydrogen peroxide => Oxygen. 2 Hydrogen peroxide <=> Oxygen + 2 H2O (R00009, EC 1.11.1.6). Catalysed by catalase: katA (BN112_3431).
(5) From the product of step 3: Glyoxylate + L-Glutamate => 2-Oxoglutarate + Glycine. Glycine + 2-Oxoglutarate <=> Glyoxylate + L-Glutamate (R00372, EC 2.6.1.44). Catalysed by alanine-glyoxylate transaminase / serine-glyoxylate transaminase / serine-pyruvate transaminase: BN112_3752.
* Alternative to step 5: Glyoxylate => Glycine. L-Alanine + Glyoxylate <=> Pyruvate + Glycine (R00369, EC 2.6.1.44). Catalysed by alanine-glyoxylate transaminase / serine-glyoxylate transaminase / serine-pyruvate transaminase: BN112_3752.
(6) Glycine => L-Serine. 5,10-Methylenetetrahydrofolate + Glycine + H2O <=> Tetrahydrofolate + L-Serine (R00945, EC 2.1.2.1). Catalysed by glycine hydroxymethyltransferase: glyA (BN112_2727), glyA (BN112_4074).
(7) L-Serine + Glyoxylate <=> Hydroxypyruvate + Glycine (R00588, EC 2.6.1.45). Catalysed by alanine-glyoxylate transaminase / serine-glyoxylate transaminase / serine-pyruvate transaminase: BN112_3752.
(8) Hydroxypyruvate => D-Glycerate. D-Glycerate + NAD+ <=> Hydroxypyruvate + NADH + H+ (R01388, EC 1.1.1.81). Catalysed by glyoxylate/hydroxypyruvate reductase: BN112_2988, BN112_1641. Alternatively: D-Glycerate + NADP+ <=> Hydroxypyruvate + NADPH + H+ (R01392, EC 1.1.1.79, 1.1.1.81). Catalysed by glyoxylate/hydroxypyruvate reductase: BN112_2988, BN112_1641.
(9) D-Glycerate => 3-Phospho-D-glycerate. Reaction R01514. No gene is listed for this step.
(10) From the product of step 7: Glycine => Ammonia. Glycine + Tetrahydrofolate + NAD+ <=> 5,10-Methylenetetrahydrofolate + Ammonia + CO2 + NADH + H+ (R01221, EC 1.4.1.27). Catalysed by glycine cleavage system P protein (glycine dehydrogenase): gcvP (BN112_2586); dihydrolipoyl dehydrogenase: BN112_0812, lpdA (BN112_0355), odhL (BN112_4749), lpdA (BN112_3728); glycine cleavage system T protein (aminomethyltransferase): gcvT (BN112_2588); glycine cleavage system H protein: gcvH (BN112_2587).

## Further reactions
* Acetyl-CoA => Acetoacetyl-CoA. 2 Acetyl-CoA <=> CoA + Acetoacetyl-CoA (R00238, EC 2.3.1.9). Catalysed by acetyl-CoA C-acetyltransferase: BN112_1720, BN112_0577, BN112_2825, BN112_2875, BN112_1167, BN112_2770, BN112_0942, BN112_3478, BN112_4817, BN112_4165, BN112_2861.
* Acetoacetyl-CoA => (R)-3-Hydroxybutanoyl-CoA. (R)-3-Hydroxybutanoyl-CoA + NADP+ <=> Acetoacetyl-CoA + NADPH + H+ (R01977, EC 1.1.1.36). Catalysed by acetoacetyl-CoA reductase: phbB (BN112_4769).
* (R)-3-Hydroxybutanoyl-CoA => Crotonoyl-CoA. (R)-3-Hydroxybutanoyl-CoA <=> Crotonoyl-CoA + H2O (R03027, EC 4.2.1.55). Catalysed by 3-hydroxybutyryl-CoA dehydratase: BN112_2302.
* L-threo-3-Methylaspartate => Mesaconate. L-threo-3-Methylaspartate <=> Mesaconate + Ammonia (R03696, EC 4.3.1.2). Catalysed by methylaspartate ammonia-lyase: BN112_4543, BN112_4085.
* Formate <=> CO2. Formate + NAD+ <=> H+ + CO2 + NADH (R00519, EC 1.17.1.9). Catalysed by formate dehydrogenase: BN112_2057; formate dehydrogenase major subunit: fdsA (BN112_2138), fdhA (BN112_1396); formate dehydrogenase iron-sulfur subunit: fdhB (BN112_1395), fdsB (BN112_2137); formate dehydrogenase subunit delta: fdsD (BN112_2140); formate dehydrogenase subunit gamma: fdhC (BN112_1393), fdsG (BN112_2136).
* Glycolate <=> Glyoxylate. Glycolate + NADP+ <=> Glyoxylate + NADPH + H+ (R00465, EC 1.1.1.79). Catalysed by glyoxylate/hydroxypyruvate reductase: BN112_2988, BN112_1641.
* Glycolate => Glyoxylate. Glycolate + Acceptor <=> Glyoxylate + Reduced acceptor (R00476, EC 1.1.99.14). Catalysed by glycolate dehydrogenase FAD-linked subunit: glcD; glycolate dehydrogenase FAD-binding subunit: glcE; glycolate dehydrogenase iron-sulfur subunit: glcF.
* D-Glycerate => 2-Phospho-D-glycerate. D-Glycerate + ATP <=> 2-Phospho-D-glycerate + ADP (R08572, EC 2.7.1.165). Catalysed by glycerate 2-kinase: garK (BN112_4304).
* Acetate => Acetyl-CoA. ATP + Acetate + CoA <=> AMP + Diphosphate + Acetyl-CoA (R00235, EC 6.2.1.1). Catalysed by acetyl-CoA synthetase: BN112_2824, BN112_2301, BN112_4690, BN112_4721.
* N-Formylderivatives => Formate. Formamide + H2O <=> Formate + Ammonia (R00524, EC 3.5.1.49). Catalysed by formamidase: fmdA (BN112_2054).
* N-Formylderivatives => Formate. N-Formyl-L-glutamate + H2O <=> Formate + L-Glutamate (R00525, EC 3.5.1.68). Catalysed by N-formylglutamate deformylase: BN112_2800, hutG (BN112_3690), BN112_2155.
* N-Formylderivatives => Formate. 10-Formyltetrahydrofolate + H2O <=> Formate + Tetrahydrofolate (R00944, EC 3.5.1.10). Catalysed by formyltetrahydrofolate deformylase: purU (BN112_4467), BN112_4358.
* N-Formylderivatives => Formate. L-Formylkynurenine + H2O <=> Formate + L-Kynurenine (R01959, EC 3.5.1.9). Catalysed by arylformamidase: BN112_3999; arylformamidase: BN112_1061.
* meso-Tartaric acid <=> 2-Hydroxy-3-oxosuccinate. meso-Tartaric acid + NAD+ <=> 2-Hydroxy-3-oxosuccinate + NADH + H+ (R02545, EC 1.1.1.93). Catalysed by tartrate dehydrogenase/decarboxylase / D-malate dehydrogenase: BN112_1629, BN112_3883.
* (R,R)-Tartaric acid <=> 2-Hydroxy-3-oxosuccinate. (R,R)-Tartaric acid + NAD+ <=> 2-Hydroxy-3-oxosuccinate + NADH + H+ (R06180, EC 1.1.1.93). Catalysed by tartrate dehydrogenase/decarboxylase / D-malate dehydrogenase: BN112_1629, BN112_3883.

## Modules complete in this genome
* Glyoxylate cycle (M00012)
* Glycine cleavage system (M00621)
